reduced_model_S37 (LewisLabUCSD/iCHO3K): TRANSPORT, LYSOSOMAL
Organism: an organism or community that the file does not name
70 reactions and 36 genes.

1. 7-glutamyl-10FTHF transport, lysosomal
   10-formyltetrahydrofolate-[glu](7) [cytosol] -> 10-formyltetrahydrofolate-[glu](7) [lysosome]

2. 10-Formyltetrahydrofolate lysosomal transport via diffusion
   10-formyltetrahydrofolate [cytosol] <-> 10-formyltetrahydrofolate [lysosome]

3. 7-glutamyl-DHF transport, lysosomal
   heptaglutamyl folate (dhf) [cytosol] -> heptaglutamyl folate (dhf) [lysosome]

4. 7-glutamyl-THF transport, lysosomal
   heptaglutamyl folate (thf) [cytosol] -> heptaglutamyl folate (thf) [lysosome]

5. acgagbside hs intracellular transport
   alpha galnac globoside [cytosol] <-> alpha galnac globoside [lysosome]

6. N-acetyl-galactosamine lysosomal efflux
   n-acetyl-d-galactosamine [lysosome] -> n-acetyl-d-galactosamine [cytosol]

7. N-acetyl-glucosamine lysosomal efflux
   n-acetyl-d-glucosamine [lysosome] <-> n-acetyl-d-glucosamine [cytosol]

8. N-acetylneuraminate transport into lysososme
   H+ [cytosol] + n-acetylneuraminate [cytosol] <-> H+ [lysosome] + n-acetylneuraminate [lysosome]
   Genes: Slc17a5

9. adenosine facilated transport from lysosome
   adenosine [lysosome] <-> adenosine [cytosol]
   Genes: Slc29a3

10. V-type ATPase, H+ transporting, lysosomal, EC 3.6.3.14
   atp c10h12n5o13p3 [cytosol] + 3 H+ [cytosol] + h2o [cytosol] -> phosphate [cytosol] + adp c10h12n5o10p2 [cytosol] + 4 H+ [lysosome]
   Genes: ((Atp6v0a4 and Atp6v0b and Atp6v0c and Atp6v0e1 and Atp6v0d2) or (Atp6v0a4 and Atp6v0b and Atp6v0c and Atp6v0e1 and Atp6v0d1) or (Atp6v0b and Atp6v0c and Atp6v0e1 and Atp6v0a1 and Atp6v0d2) or (Atp6v0b and Atp6v0c and Atp6v0e1 and Atp6v0a1 and Atp6v0d1) or (Atp6v0b and Atp6v0c and Atp6v0e1 and Atp6v0a4 and Atp6v0d2) or (Atp6v0b and Atp6v0c and Atp6v0e1 and Tcirg1 and Atp6v0d1) or (Atp6v0b and Atp6v0c and Atp6v0e1 and Atp6v0d2 and Atp6v0a4) or (Atp6v0b and Atp6v0c and Atp6v0e1 and Atp6v0d1 and Atp6v0a2) or (Atp6v0b and Atp6v0c and Atp6v0e1 and Tcirg1 and Atp6v0d2) or (Atp6v0b and Atp6v0c and Atp6v0e1 and Atp6v0a4 and Atp6v0d1) or (Atp6v0b and Atp6v0c and Atp6v0e1 and Atp6v0d2 and Atp6v0a2) or (Atp6v0b and Atp6v0c and Atp6v0e1 and Atp6v0d1 and Atp6v0a4) or (Atp6v0b and Atp6v0c and Atp6v0e1 and Tcirg1 and Atp6v0d2) or (Atp6v0b and Atp6v0c and Atp6v0e1 and Tcirg1 and Atp6v0d1)) and ((Atp6v1d and Atp6v1f and Atp6v1e1 and Atp6v1c2 and Atp6v1a and Atp6v1h and Atp6v1g1 and Atp6v1b2) or (Atp6v1d and Atp6v1f and Atp6v1g3 and Atp6v1c2 and Atp6v1b1 and Atp6v1e2 and Atp6v1h and Atp6v1a) or (Atp6v1d and Atp6v1h and Atp6v1f and Atp6v1g2 and Atp6v1e2 and Atp6v1a and Atp6v1b2 and Atp6v1c1) or (Atp6v1d and Atp6v1f and Atp6v1c2 and Atp6v1g2 and Atp6v1a and Atp6v1e2 and Atp6v1h and Atp6v1b2) or (Atp6v1d and Atp6v1f and Atp6v1g2 and Atp6v1h and Atp6v1e1 and Atp6v1c1 and Atp6v1a and Atp6v1b2) or (Atp6v1d and Atp6v1h and Atp6v1f and Atp6v1g2 and Atp6v1e1 and Atp6v1a and Atp6v1c1 and Atp6v1b2) or (Atp6v1d and Atp6v1h and Atp6v1f and Atp6v1g3 and Atp6v1e1 and Atp6v1b1 and Atp6v1a and Atp6v1c1) or (Atp6v1d and Atp6v1f and Atp6v1c2 and Atp6v1e2 and Atp6v1g3 and Atp6v1h and Atp6v1a and Atp6v1b2) or (Atp6v1d and Atp6v1f and Atp6v1g3 and Atp6v1e1 and Atp6v1b1 and Atp6v1a and Atp6v1h and Atp6v1c1) or (Atp6v1d and Atp6v1f and Atp6v1h and Atp6v1e1 and Atp6v1c2 and Atp6v1g2 and Atp6v1b1 and Atp6v1a) or (Atp6v1d and Atp6v1f and Atp6v1g2 and Atp6v1c1 and Atp6v1a and Atp6v1e2 and Atp6v1h and Atp6v1b2) or (Atp6v1d and Atp6v1h and Atp6v1f and Atp6v1a and Atp6v1e2 and Atp6v1g1 and Atp6v1c1 and Atp6v1b2) or (Atp6v1d and Atp6v1h and Atp6v1f and Atp6v1g2 and Atp6v1c2 and Atp6v1b1 and Atp6v1e2 and Atp6v1a) or (Atp6v1d and Atp6v1f and Atp6v1g2 and Atp6v1b1 and Atp6v1e1 and Atp6v1c1 and Atp6v1a and Atp6v1h) or (Atp6v1d and Atp6v1f and Atp6v1e2 and Atp6v1g3 and Atp6v1h and Atp6v1a and Atp6v1b2 and Atp6v1c1) or (Atp6v1d and Atp6v1h and Atp6v1f and Atp6v1g2 and Atp6v1e2 and Atp6v1c1 and Atp6v1a and Atp6v1b2) or (Atp6v1d and Atp6v1f and Atp6v1h and Atp6v1e1 and Atp6v1b1 and Atp6v1a and Atp6v1g3 and Atp6v1c1) or (Atp6v1d and Atp6v1h and Atp6v1f and Atp6v1g2 and Atp6v1e1 and Atp6v1c1 and Atp6v1b1 and Atp6v1a) or (Atp6v1d and Atp6v1f and Atp6v1e1 and Atp6v1a and Atp6v1h and Atp6v1g3 and Atp6v1c1 and Atp6v1b2) or (Atp6v1d and Atp6v1h and Atp6v1f and Atp6v1g2 and Atp6v1b1 and Atp6v1e2 and Atp6v1c1 and Atp6v1a) or (Atp6v1d and Atp6v1f and Atp6v1g2 and Atp6v1e2 and Atp6v1h and Atp6v1a and Atp6v1b2 and Atp6v1c1) or (Atp6v1d and Atp6v1h and Atp6v1f and Atp6v1b1 and Atp6v1a and Atp6v1e2 and Atp6v1g1 and Atp6v1c1) or (Atp6v1d and Atp6v1h and Atp6v1f and Atp6v1g2 and Atp6v1b1 and Atp6v1e2 and Atp6v1c1 and Atp6v1a) or (Atp6v1d and Atp6v1f and Atp6v1g3 and Atp6v1c2 and Atp6v1b1 and Atp6v1a and Atp6v1e2 and Atp6v1h) or (Atp6v1d and Atp6v1f and Atp6v1c2 and Atp6v1b1 and Atp6v1e2 and Atp6v1g3 and Atp6v1h and Atp6v1a) or (Atp6v1d and Atp6v1f and Atp6v1g2 and Atp6v1b1 and Atp6v1h and Atp6v1e1 and Atp6v1a and Atp6v1c1) or (Atp6v1d and Atp6v1h and Atp6v1f and Atp6v1g3 and Atp6v1e1 and Atp6v1c1 and Atp6v1a and Atp6v1b2) or (Atp6v1d and Atp6v1h and Atp6v1f and Atp6v1g3 and Atp6v1e2 and Atp6v1a and Atp6v1b2 and Atp6v1c1) or (Atp6v1d and Atp6v1f and Atp6v1g3 and Atp6v1e1 and Atp6v1a and Atp6v1h and Atp6v1c1 and Atp6v1b2) or (Atp6v1d and Atp6v1h and Atp6v1f and Atp6v1b1 and Atp6v1e2 and Atp6v1g3 and Atp6v1c1 and Atp6v1a) or (Atp6v1d and Atp6v1f and Atp6v1e2 and Atp6v1g3 and Atp6v1h and Atp6v1c1 and Atp6v1a and Atp6v1b2) or (Atp6v1d and Atp6v1f and Atp6v1c2 and Atp6v1g2 and Atp6v1b1 and Atp6v1e2 and Atp6v1h and Atp6v1a) or (Atp6v1d and Atp6v1h and Atp6v1f and Atp6v1g3 and Atp6v1e1 and Atp6v1c2 and Atp6v1a and Atp6v1b2) or (Atp6v1d and Atp6v1h and Atp6v1f and Atp6v1c2 and Atp6v1a and Atp6v1e2 and Atp6v1g1 and Atp6v1b2) or (Atp6v1d and Atp6v1f and Atp6v1c1 and Atp6v1g2 and Atp6v1a and Atp6v1e2 and Atp6v1h and Atp6v1b2) or (Atp6v1d and Atp6v1f and Atp6v1g3 and Atp6v1b1 and Atp6v1e2 and Atp6v1h and Atp6v1c1 and Atp6v1a) or (Atp6v1d and Atp6v1h and Atp6v1f and Atp6v1e1 and Atp6v1g2 and Atp6v1b1 and Atp6v1a and Atp6v1c1) or (Atp6v1d and Atp6v1f and Atp6v1h and Atp6v1g3 and Atp6v1e1 and Atp6v1c2 and Atp6v1a and Atp6v1b2) or (Atp6v1d and Atp6v1h and Atp6v1f and Atp6v1e1 and Atp6v1c1 and Atp6v1a and Atp6v1g3 and Atp6v1b2) or (Atp6v1d and Atp6v1h and Atp6v1f and Atp6v1g2 and Atp6v1e2 and Atp6v1c1 and Atp6v1a and Atp6v1b2) or (Atp6v1d and Atp6v1f and Atp6v1g2 and Atp6v1h and Atp6v1e1 and Atp6v1a and Atp6v1b2 and Atp6v1c1) or (Atp6v1d and Atp6v1f and Atp6v1g2 and Atp6v1e1 and Atp6v1c1 and Atp6v1a and Atp6v1h and Atp6v1b2) or (Atp6v1d and Atp6v1f and Atp6v1g2 and Atp6v1e2 and Atp6v1h and Atp6v1a and Atp6v1b2 and Atp6v1c1) or (Atp6v1d and Atp6v1f and Atp6v1g3 and Atp6v1e1 and Atp6v1c1 and Atp6v1a and Atp6v1h and Atp6v1b2) or (Atp6v1d and Atp6v1f and Atp6v1g3 and Atp6v1e2 and Atp6v1h and Atp6v1c1 and Atp6v1a and Atp6v1b2) or (Atp6v1d and Atp6v1f and Atp6v1e1 and Atp6v1c1 and Atp6v1a and Atp6v1h and Atp6v1g1 and Atp6v1b2) or (Atp6v1d and Atp6v1f and Atp6v1g2 and Atp6v1b1 and Atp6v1h and Atp6v1e1 and Atp6v1c1 and Atp6v1a) or (Atp6v1d and Atp6v1f and Atp6v1e1 and Atp6v1c2 and Atp6v1a and Atp6v1h and Atp6v1g3 and Atp6v1b2) or (Atp6v1d and Atp6v1h and Atp6v1f and Atp6v1e1 and Atp6v1c2 and Atp6v1a and Atp6v1g1 and Atp6v1b2) or (Atp6v1d and Atp6v1f and Atp6v1g3 and Atp6v1b1 and Atp6v1e2 and Atp6v1h and Atp6v1a and Atp6v1c1) or (Atp6v1d and Atp6v1f and Atp6v1h and Atp6v1g3 and Atp6v1e1 and Atp6v1b1 and Atp6v1a and Atp6v1c1) or (Atp6v1d and Atp6v1f and Atp6v1h and Atp6v1e1 and Atp6v1a and Atp6v1g3 and Atp6v1c1 and Atp6v1b2) or (Atp6v1d and Atp6v1f and Atp6v1a and Atp6v1e2 and Atp6v1h and Atp6v1g1 and Atp6v1c1 and Atp6v1b2) or (Atp6v1d and Atp6v1f and Atp6v1g2 and Atp6v1b1 and Atp6v1e2 and Atp6v1h and Atp6v1c1 and Atp6v1a) or (Atp6v1d and Atp6v1f and Atp6v1h and Atp6v1g3 and Atp6v1e1 and Atp6v1c1 and Atp6v1b1 and Atp6v1a) or (Atp6v1d and Atp6v1h and Atp6v1f and Atp6v1e1 and Atp6v1c2 and Atp6v1g2 and Atp6v1a and Atp6v1b2) or (Atp6v1d and Atp6v1f and Atp6v1g2 and Atp6v1b1 and Atp6v1h and Atp6v1e1 and Atp6v1a and Atp6v1c1) or (Atp6v1d and Atp6v1f and Atp6v1c2 and Atp6v1a and Atp6v1e2 and Atp6v1h and Atp6v1g1 and Atp6v1b2) or (Atp6v1d and Atp6v1h and Atp6v1f and Atp6v1e1 and Atp6v1c1 and Atp6v1a and Atp6v1g1 and Atp6v1b2) or (Atp6v1d and Atp6v1h and Atp6v1f and Atp6v1b1 and Atp6v1g3 and Atp6v1e1 and Atp6v1c1 and Atp6v1a) or (Atp6v1d and Atp6v1h and Atp6v1f and Atp6v1c1 and Atp6v1b1 and Atp6v1a and Atp6v1e2 and Atp6v1g1) or (Atp6v1d and Atp6v1f and Atp6v1e1 and Atp6v1c2 and Atp6v1b1 and Atp6v1a and Atp6v1h and Atp6v1g3) or (Atp6v1d and Atp6v1h and Atp6v1f and Atp6v1g2 and Atp6v1b1 and Atp6v1e2 and Atp6v1a and Atp6v1c1) or (Atp6v1d and Atp6v1h and Atp6v1f and Atp6v1c2 and Atp6v1b1 and Atp6v1a and Atp6v1e2 and Atp6v1g1) or (Atp6v1d and Atp6v1f and Atp6v1h and Atp6v1e1 and Atp6v1c2 and Atp6v1a and Atp6v1g3 and Atp6v1b2) or (Atp6v1d and Atp6v1f and Atp6v1c2 and Atp6v1a and Atp6v1e2 and Atp6v1h and Atp6v1g3 and Atp6v1b2) or (Atp6v1d and Atp6v1f and Atp6v1g2 and Atp6v1h and Atp6v1e1 and Atp6v1a and Atp6v1b2 and Atp6v1c1) or (Atp6v1d and Atp6v1f and Atp6v1g2 and Atp6v1h and Atp6v1e1 and Atp6v1c2 and Atp6v1a and Atp6v1b2) or (Atp6v1d and Atp6v1f and Atp6v1g3 and Atp6v1c2 and Atp6v1a and Atp6v1e2 and Atp6v1h and Atp6v1b2) or (Atp6v1d and Atp6v1f and Atp6v1e1 and Atp6v1c1 and Atp6v1a and Atp6v1h and Atp6v1g3 and Atp6v1b2) or (Atp6v1d and Atp6v1h and Atp6v1f and Atp6v1g3 and Atp6v1b1 and Atp6v1e2 and Atp6v1c1 and Atp6v1a) or (Atp6v1d and Atp6v1f and Atp6v1h and Atp6v1c2 and Atp6v1b1 and Atp6v1a and Atp6v1e2 and Atp6v1g1) or (Atp6v1d and Atp6v1h and Atp6v1f and Atp6v1e2 and Atp6v1g3 and Atp6v1a and Atp6v1b2 and Atp6v1c1) or (Atp6v1d and Atp6v1h and Atp6v1f and Atp6v1c2 and Atp6v1e2 and Atp6v1g3 and Atp6v1a and Atp6v1b2) or (Atp6v1d and Atp6v1f and Atp6v1b1 and Atp6v1g1 and Atp6v1h and Atp6v1e1 and Atp6v1c1 and Atp6v1a) or (Atp6v1d and Atp6v1h and Atp6v1f and Atp6v1e1 and Atp6v1c1 and Atp6v1b1 and Atp6v1a and Atp6v1g1) or (Atp6v1d and Atp6v1f and Atp6v1g2 and Atp6v1b1 and Atp6v1a and Atp6v1e2 and Atp6v1h and Atp6v1c1) or (Atp6v1d and Atp6v1f and Atp6v1h and Atp6v1g3 and Atp6v1e1 and Atp6v1c2 and Atp6v1b1 and Atp6v1a) or (Atp6v1d and Atp6v1f and Atp6v1b1 and Atp6v1g1 and Atp6v1h and Atp6v1e1 and Atp6v1a and Atp6v1c1) or (Atp6v1d and Atp6v1f and Atp6v1g1 and Atp6v1h and Atp6v1e1 and Atp6v1a and Atp6v1b2 and Atp6v1c1) or (Atp6v1d and Atp6v1f and Atp6v1e1 and Atp6v1c2 and Atp6v1b1 and Atp6v1a and Atp6v1h and Atp6v1g1) or (Atp6v1d and Atp6v1h and Atp6v1f and Atp6v1g2 and Atp6v1c2 and Atp6v1e2 and Atp6v1a and Atp6v1b2) or (Atp6v1d and Atp6v1f and Atp6v1e1 and Atp6v1c2 and Atp6v1g2 and Atp6v1b1 and Atp6v1a and Atp6v1h) or (Atp6v1d and Atp6v1f and Atp6v1b1 and Atp6v1e2 and Atp6v1g3 and Atp6v1h and Atp6v1a and Atp6v1c1) or (Atp6v1d and Atp6v1f and Atp6v1b1 and Atp6v1g3 and Atp6v1e1 and Atp6v1c1 and Atp6v1a and Atp6v1h) or (Atp6v1d and Atp6v1h and Atp6v1f and Atp6v1g3 and Atp6v1c2 and Atp6v1b1 and Atp6v1e2 and Atp6v1a) or (Atp6v1d and Atp6v1h and Atp6v1f and Atp6v1e1 and Atp6v1b1 and Atp6v1a and Atp6v1g3 and Atp6v1c1) or (Atp6v1d and Atp6v1h and Atp6v1f and Atp6v1g3 and Atp6v1e2 and Atp6v1c1 and Atp6v1a and Atp6v1b2) or (Atp6v1d and Atp6v1f and Atp6v1e1 and Atp6v1b1 and Atp6v1a and Atp6v1h and Atp6v1g1 and Atp6v1c1) or (Atp6v1d and Atp6v1f and Atp6v1g2 and Atp6v1c2 and Atp6v1b1 and Atp6v1e2 and Atp6v1h and Atp6v1a) or (Atp6v1d and Atp6v1f and Atp6v1h and Atp6v1e1 and Atp6v1c1 and Atp6v1a and Atp6v1g3 and Atp6v1b2) or (Atp6v1d and Atp6v1f and Atp6v1c2 and Atp6v1g2 and Atp6v1e2 and Atp6v1h and Atp6v1a and Atp6v1b2) or (Atp6v1d and Atp6v1f and Atp6v1g2 and Atp6v1b1 and Atp6v1e2 and Atp6v1h and Atp6v1a and Atp6v1c1) or (Atp6v1d and Atp6v1h and Atp6v1f and Atp6v1e1 and Atp6v1a and Atp6v1g1 and Atp6v1c1 and Atp6v1b2) or (Atp6v1d and Atp6v1f and Atp6v1g2 and Atp6v1b1 and Atp6v1a and Atp6v1e2 and Atp6v1h and Atp6v1c1) or (Atp6v1d and Atp6v1f and Atp6v1g2 and Atp6v1b1 and Atp6v1h and Atp6v1e1 and Atp6v1c1 and Atp6v1a) or (Atp6v1d and Atp6v1h and Atp6v1f and Atp6v1g2 and Atp6v1e1 and Atp6v1c1 and Atp6v1a and Atp6v1b2) or (Atp6v1d and Atp6v1f and Atp6v1g2 and Atp6v1h and Atp6v1e1 and Atp6v1c1 and Atp6v1a and Atp6v1b2) or (Atp6v1d and Atp6v1f and Atp6v1g3 and Atp6v1c1 and Atp6v1a and Atp6v1e2 and Atp6v1h and Atp6v1b2) or (Atp6v1d and Atp6v1h and Atp6v1f and Atp6v1g3 and Atp6v1e1 and Atp6v1a and Atp6v1c1 and Atp6v1b2) or (Atp6v1d and Atp6v1f and Atp6v1g2 and Atp6v1c2 and Atp6v1a and Atp6v1e2 and Atp6v1h and Atp6v1b2) or (Atp6v1d and Atp6v1f and Atp6v1g3 and Atp6v1e2 and Atp6v1h and Atp6v1a and Atp6v1b2 and Atp6v1c1) or (Atp6v1d and Atp6v1f and Atp6v1g2 and Atp6v1e1 and Atp6v1a and Atp6v1h and Atp6v1b2 and Atp6v1c1) or (Atp6v1d and Atp6v1f and Atp6v1g2 and Atp6v1b1 and Atp6v1e1 and Atp6v1a and Atp6v1h and Atp6v1c1) or (Atp6v1d and Atp6v1f and Atp6v1h and Atp6v1c2 and Atp6v1a and Atp6v1e2 and Atp6v1g1 and Atp6v1b2) or (Atp6v1d and Atp6v1f and Atp6v1g3 and Atp6v1c1 and Atp6v1b1 and Atp6v1a and Atp6v1e2 and Atp6v1h) or (Atp6v1d and Atp6v1h and Atp6v1f and Atp6v1g2 and Atp6v1b1 and Atp6v1e2 and Atp6v1a and Atp6v1c1) or (Atp6v1d and Atp6v1f and Atp6v1g3 and Atp6v1a and Atp6v1e2 and Atp6v1h and Atp6v1c1 and Atp6v1b2) or (Atp6v1d and Atp6v1f and Atp6v1g3 and Atp6v1e1 and Atp6v1c1 and Atp6v1b1 and Atp6v1a and Atp6v1h) or (Atp6v1d and Atp6v1h and Atp6v1f and Atp6v1g3 and Atp6v1e1 and Atp6v1c2 and Atp6v1b1 and Atp6v1a) or (Atp6v1d and Atp6v1f and Atp6v1h and Atp6v1g3 and Atp6v1e1 and Atp6v1a and Atp6v1c1 and Atp6v1b2) or (Atp6v1d and Atp6v1h and Atp6v1f and Atp6v1g2 and Atp6v1e2 and Atp6v1a and Atp6v1b2 and Atp6v1c1) or (Atp6v1d and Atp6v1f and Atp6v1h and Atp6v1b1 and Atp6v1a and Atp6v1e2 and Atp6v1g1 and Atp6v1c1) or (Atp6v1d and Atp6v1f and Atp6v1h and Atp6v1g3 and Atp6v1e1 and Atp6v1c1 and Atp6v1a and Atp6v1b2) or (Atp6v1d and Atp6v1f and Atp6v1e1 and Atp6v1c2 and Atp6v1g2 and Atp6v1a and Atp6v1h and Atp6v1b2) or (Atp6v1d and Atp6v1f and Atp6v1c1 and Atp6v1g2 and Atp6v1b1 and Atp6v1a and Atp6v1e2 and Atp6v1h) or (Atp6v1d and Atp6v1h and Atp6v1f and Atp6v1g3 and Atp6v1c2 and Atp6v1e2 and Atp6v1a and Atp6v1b2) or (Atp6v1d and Atp6v1f and Atp6v1h and Atp6v1e1 and Atp6v1c2 and Atp6v1b1 and Atp6v1a and Atp6v1g3) or (Atp6v1d and Atp6v1h and Atp6v1f and Atp6v1e1 and Atp6v1c2 and Atp6v1b1 and Atp6v1a and Atp6v1g1) or (Atp6v1d and Atp6v1f and Atp6v1c1 and Atp6v1a and Atp6v1e2 and Atp6v1h and Atp6v1g3 and Atp6v1b2) or (Atp6v1d and Atp6v1f and Atp6v1e1 and Atp6v1a and Atp6v1h and Atp6v1g1 and Atp6v1c1 and Atp6v1b2) or (Atp6v1d and Atp6v1h and Atp6v1f and Atp6v1g2 and Atp6v1e1 and Atp6v1b1 and Atp6v1a and Atp6v1c1) or (Atp6v1d and Atp6v1f and Atp6v1g2 and Atp6v1h and Atp6v1e1 and Atp6v1c2 and Atp6v1b1 and Atp6v1a) or (Atp6v1d and Atp6v1f and Atp6v1c1 and Atp6v1a and Atp6v1e2 and Atp6v1h and Atp6v1g1 and Atp6v1b2) or (Atp6v1d and Atp6v1f and Atp6v1b1 and Atp6v1a and Atp6v1e2 and Atp6v1h and Atp6v1g1 and Atp6v1c1) or (Atp6v1d and Atp6v1f and Atp6v1g2 and Atp6v1e2 and Atp6v1h and Atp6v1c1 and Atp6v1a and Atp6v1b2) or (Atp6v1d and Atp6v1h and Atp6v1f and Atp6v1e1 and Atp6v1c2 and Atp6v1g2 and Atp6v1b1 and Atp6v1a) or (Atp6v1d and Atp6v1h and Atp6v1f and Atp6v1e2 and Atp6v1g3 and Atp6v1c1 and Atp6v1a and Atp6v1b2) or (Atp6v1d and Atp6v1f and Atp6v1e1 and Atp6v1b1 and Atp6v1a and Atp6v1h and Atp6v1g3 and Atp6v1c1) or (Atp6v1d and Atp6v1h and Atp6v1f and Atp6v1c1 and Atp6v1a and Atp6v1e2 and Atp6v1g1 and Atp6v1b2) or (Atp6v1d and Atp6v1f and Atp6v1g2 and Atp6v1e1 and Atp6v1c1 and Atp6v1a and Atp6v1h and Atp6v1b2) or (Atp6v1d and Atp6v1f and Atp6v1g1 and Atp6v1h and Atp6v1e1 and Atp6v1c1 and Atp6v1a and Atp6v1b2) or (Atp6v1d and Atp6v1h and Atp6v1f and Atp6v1e1 and Atp6v1c1 and Atp6v1g2 and Atp6v1b1 and Atp6v1a) or (Atp6v1d and Atp6v1f and Atp6v1g3 and Atp6v1b1 and Atp6v1a and Atp6v1e2 and Atp6v1h and Atp6v1c1) or (Atp6v1d and Atp6v1f and Atp6v1g3 and Atp6v1e1 and Atp6v1c2 and Atp6v1a and Atp6v1h and Atp6v1b2) or (Atp6v1d and Atp6v1f and Atp6v1g2 and Atp6v1a and Atp6v1e2 and Atp6v1h and Atp6v1c1 and Atp6v1b2) or (Atp6v1d and Atp6v1f and Atp6v1g2 and Atp6v1c2 and Atp6v1e2 and Atp6v1h and Atp6v1a and Atp6v1b2) or (Atp6v1d and Atp6v1f and Atp6v1h and Atp6v1c1 and Atp6v1b1 and Atp6v1a and Atp6v1e2 and Atp6v1g1) or (Atp6v1d and Atp6v1h and Atp6v1f and Atp6v1e1 and Atp6v1c2 and Atp6v1a and Atp6v1g3 and Atp6v1b2) or (Atp6v1d and Atp6v1h and Atp6v1f and Atp6v1c2 and Atp6v1g2 and Atp6v1b1 and Atp6v1e2 and Atp6v1a) or (Atp6v1d and Atp6v1f and Atp6v1g2 and Atp6v1e1 and Atp6v1a and Atp6v1h and Atp6v1b2 and Atp6v1c1) or (Atp6v1d and Atp6v1f and Atp6v1g2 and Atp6v1c2 and Atp6v1b1 and Atp6v1a and Atp6v1e2 and Atp6v1h) or (Atp6v1d and Atp6v1f and Atp6v1h and Atp6v1e1 and Atp6v1c2 and Atp6v1a and Atp6v1g1 and Atp6v1b2) or (Atp6v1d and Atp6v1f and Atp6v1c2 and Atp6v1g2 and Atp6v1b1 and Atp6v1a and Atp6v1e2 and Atp6v1h) or (Atp6v1d and Atp6v1h and Atp6v1f and Atp6v1c2 and Atp6v1g2 and Atp6v1e2 and Atp6v1a and Atp6v1b2) or (Atp6v1d and Atp6v1f and Atp6v1b1 and Atp6v1e2 and Atp6v1g3 and Atp6v1h and Atp6v1c1 and Atp6v1a) or (Atp6v1d and Atp6v1f and Atp6v1h and Atp6v1e1 and Atp6v1c2 and Atp6v1g2 and Atp6v1a and Atp6v1b2) or (Atp6v1d and Atp6v1f and Atp6v1g2 and Atp6v1e1 and Atp6v1c2 and Atp6v1b1 and Atp6v1a and Atp6v1h) or (Atp6v1d and Atp6v1h and Atp6v1f and Atp6v1e1 and Atp6v1c1 and Atp6v1g2 and Atp6v1a and Atp6v1b2) or (Atp6v1d and Atp6v1f and Atp6v1h and Atp6v1a and Atp6v1e2 and Atp6v1g1 and Atp6v1c1 and Atp6v1b2) or (Atp6v1d and Atp6v1f and Atp6v1g2 and Atp6v1e2 and Atp6v1h and Atp6v1c1 and Atp6v1a and Atp6v1b2) or (Atp6v1d and Atp6v1f and Atp6v1g2 and Atp6v1b1 and Atp6v1e2 and Atp6v1h and Atp6v1a and Atp6v1c1) or (Atp6v1d and Atp6v1f and Atp6v1g2 and Atp6v1b1 and Atp6v1e2 and Atp6v1h and Atp6v1c1 and Atp6v1a) or (Atp6v1d and Atp6v1f and Atp6v1c1 and Atp6v1b1 and Atp6v1a and Atp6v1e2 and Atp6v1h and Atp6v1g3) or (Atp6v1d and Atp6v1f and Atp6v1g2 and Atp6v1e1 and Atp6v1c2 and Atp6v1a and Atp6v1h and Atp6v1b2) or (Atp6v1d and Atp6v1f and Atp6v1h and Atp6v1c1 and Atp6v1a and Atp6v1e2 and Atp6v1g1 and Atp6v1b2) or (Atp6v1d and Atp6v1f and Atp6v1g3 and Atp6v1c2 and Atp6v1e2 and Atp6v1h and Atp6v1a and Atp6v1b2) or (Atp6v1d and Atp6v1f and Atp6v1c1 and Atp6v1b1 and Atp6v1a and Atp6v1e2 and Atp6v1h and Atp6v1g1) or (Atp6v1d and Atp6v1f and Atp6v1e1 and Atp6v1c1 and Atp6v1b1 and Atp6v1a and Atp6v1h and Atp6v1g1) or (Atp6v1d and Atp6v1h and Atp6v1f and Atp6v1g2 and Atp6v1e1 and Atp6v1c2 and Atp6v1b1 and Atp6v1a) or (Atp6v1d and Atp6v1f and Atp6v1c2 and Atp6v1b1 and Atp6v1a and Atp6v1e2 and Atp6v1h and Atp6v1g1) or (Atp6v1d and Atp6v1f and Atp6v1g3 and Atp6v1e1 and Atp6v1c2 and Atp6v1b1 and Atp6v1a and Atp6v1h) or (Atp6v1d and Atp6v1f and Atp6v1g2 and Atp6v1b1 and Atp6v1e1 and Atp6v1a and Atp6v1h and Atp6v1c1) or (Atp6v1d and Atp6v1h and Atp6v1f and Atp6v1e1 and Atp6v1g2 and Atp6v1a and Atp6v1c1 and Atp6v1b2) or (Atp6v1d and Atp6v1h and Atp6v1f and Atp6v1b1 and Atp6v1e2 and Atp6v1g3 and Atp6v1a and Atp6v1c1) or (Atp6v1d and Atp6v1f and Atp6v1g2 and Atp6v1a and Atp6v1e2 and Atp6v1h and Atp6v1c1 and Atp6v1b2) or (Atp6v1d and Atp6v1h and Atp6v1f and Atp6v1c2 and Atp6v1b1 and Atp6v1e2 and Atp6v1g3 and Atp6v1a) or (Atp6v1d and Atp6v1h and Atp6v1f and Atp6v1g3 and Atp6v1b1 and Atp6v1e2 and Atp6v1a and Atp6v1c1) or (Atp6v1d and Atp6v1f and Atp6v1a and Atp6v1e2 and Atp6v1h and Atp6v1g3 and Atp6v1c1 and Atp6v1b2) or (Atp6v1d and Atp6v1f and Atp6v1g2 and Atp6v1c1 and Atp6v1b1 and Atp6v1a and Atp6v1e2 and Atp6v1h) or (Atp6v1d and Atp6v1h and Atp6v1f and Atp6v1e1 and Atp6v1c2 and Atp6v1b1 and Atp6v1a and Atp6v1g3) or (Atp6v1d and Atp6v1h and Atp6v1f and Atp6v1e1 and Atp6v1b1 and Atp6v1a and Atp6v1g1 and Atp6v1c1) or (Atp6v1d and Atp6v1h and Atp6v1f and Atp6v1e1 and Atp6v1a and Atp6v1g3 and Atp6v1c1 and Atp6v1b2) or (Atp6v1d and Atp6v1f and Atp6v1h and Atp6v1e1 and Atp6v1c2 and Atp6v1b1 and Atp6v1a and Atp6v1g1) or (Atp6v1d and Atp6v1f and Atp6v1b1 and Atp6v1a and Atp6v1e2 and Atp6v1h and Atp6v1g3 and Atp6v1c1) or (Atp6v1d and Atp6v1f and Atp6v1c2 and Atp6v1b1 and Atp6v1a and Atp6v1e2 and Atp6v1h and Atp6v1g3) or (Atp6v1d and Atp6v1h and Atp6v1f and Atp6v1g3 and Atp6v1e1 and Atp6v1c1 and Atp6v1b1 and Atp6v1a) or (Atp6v1d and Atp6v1f and Atp6v1g2 and Atp6v1b1 and Atp6v1e1 and Atp6v1c1 and Atp6v1a and Atp6v1h) or (Atp6v1d and Atp6v1h and Atp6v1f and Atp6v1g2 and Atp6v1e1 and Atp6v1c2 and Atp6v1a and Atp6v1b2) or (Atp6v1d and Atp6v1f and Atp6v1b1 and Atp6v1g3 and Atp6v1h and Atp6v1e1 and Atp6v1c1 and Atp6v1a))

11. BiGGRxn76
   hyaluronan [cytosol] <-> hyaluronan [lysosome]
   Genes: Hyal2 or Hyal1 or Hyal3 or Hyal4 or Cemip2 or LOC100759710 or LOC100759996 or LOC100760289 or Cemip or LOC100764094 or LOC100767253 or LOC103158809

12. choline phosphate intracellular transport
   choline phosphate c5h13no4p [cytosol] <-> choline phosphate c5h13no4p [lysosome]

13. CoA transport in lysosome via diffusion
   CoA [cytosol] <-> CoA [lysosome]

14. Intracellular Transport of Cervonic Acid, C22:6 N-3
   cervonic acid, c22:6 n-3 [lysosome] <-> cervonic acid, c22:6 n-3 [cytosol]

15. chondroitin sulfate A transport, extracellular to lysosome
   chondroitin sulfate a (galnac4s-glca) proteoglycan [extracellular space] -> chondroitin sulfate a (galnac4s-glca) proteoglycan [lysosome]

16. chondroitin sulfate B transport, extracellular to lysosome
   chondroitin sulfate b / dermatan sulfate (idoa2s-galnac4s) proteoglycan [extracellular space] -> chondroitin sulfate b / dermatan sulfate (idoa2s-galnac4s) proteoglycan [lysosome]

17. chondroitin sulfate C transport, extracellular to lysosome
   chondroitin sulfate c (galnac6s-glca) proteoglycan [extracellular space] -> chondroitin sulfate c (galnac6s-glca) proteoglycan [lysosome]

18. chondroitin sulfate D transport, extracellular to lysosome
   chondroitin sulfate d (glcnac6s-glca2s) proteoglycan [extracellular space] -> chondroitin sulfate d (glcnac6s-glca2s) proteoglycan [lysosome]

19. chondroitin sulfate E transport, extracellular to lysosome
   chondroitin sulfate e (galnac4,6dis-glca) proteoglycan [extracellular space] -> chondroitin sulfate e (galnac4,6dis-glca) proteoglycan [lysosome]

20. DDRxns183
   maltotriose c18h32o16 [lysosome] <-> maltotriose c18h32o16 [extracellular space]

21. dihydrofolate reversible lysosomal transport
   7,8-dihydrofolate [cytosol] <-> 7,8-dihydrofolate [lysosome]

22. digalside hs intracellular transport
   digalactosylceramide [cytosol] <-> digalactosylceramide [lysosome]

23. L-fucose efflux from lysosome
   l-fucose [lysosome] -> l-fucose [cytosol]

24. galactose efflux from lysosome
   d-galactose [lysosome] -> d-galactose [cytosol]

25. glucose efflux from lysosome
   d-glucose [lysosome] -> d-glucose [cytosol]

26. glucuronate transport, lysososme
   H+ [cytosol] + d-glucuronate [cytosol] <-> H+ [lysosome] + d-glucuronate [lysosome]
   Genes: Slc17a5

27. Glutamate transport, lysosomal
   l-glutamate(1-) [lysosome] -> l-glutamate(1-) [cytosol]

28. Ganglioside Gm1 Endocytosis
   ganglioside gm1 [extracellular space] -> ganglioside gm1 [lysosome]

29. guanosine facilated transport from lysosome
   guanosine [lysosome] <-> guanosine [cytosol]
   Genes: Slc29a3

30. H2O transport, lysosomal
   h2o [cytosol] <-> h2o [lysosome]

31. heparan sulfate transport, extracellular to lysosome
   heparan sulfate proteoglycan [extracellular space] -> heparan sulfate proteoglycan [lysosome]

32. iduronate transport into lysososme
   H+ [cytosol] + l-iduronate [cytosol] <-> H+ [lysosome] + l-iduronate [lysosome]
   Genes: Slc17a5

33. keratan sulfate II (core 2) transport, extracellular to lysosome
   keratan sulfate ii (core 2-linked) [extracellular space] -> keratan sulfate ii (core 2-linked) [lysosome]

34. keratan sulfate II (core 4) transport, extracellular to lysosome
   keratan sulfate ii (core 4-linked) [extracellular space] -> keratan sulfate ii (core 4-linked) [lysosome]

35. keratan sulfate I transport, extracellular to lysosome
   keratan sulfate i [extracellular space] -> keratan sulfate i [lysosome]

36. lactose transport from cytosol to lysosome (via autophagocytosis)
   lactose [cytosol] -> lactose [lysosome]

37. mannose efflux from lysosome
   d-mannose [lysosome] -> d-mannose [cytosol]

38. n2m2nmasn transport, extracellular to lysosome
   n-acetyl-beta-d-glucosaminyl-1,2-alpha-d-mannosyl-1,3-(n-acetyl-beta-d-glucosaminyl-1,2-alpha-d-mannosyl-1,6)-(n-acetyl-beta-d-glucosaminyl-1,4)-beta-d-mannosyl-1,4-n-acetyl-beta-d-glucosaminyl-r [extracellular space] -> n-acetyl-beta-d-glucosaminyl-1,2-alpha-d-mannosyl-1,3-(n-acetyl-beta-d-glucosaminyl-1,2-alpha-d-mannosyl-1,6)-(n-acetyl-beta-d-glucosaminyl-1,4)-beta-d-mannosyl-1,4-n-acetyl-beta-d-glucosaminyl-r [lysosome]

39. fatty acid intracellular transport
   rtotal c [cytosol] <-> rtotal c [lysosome]

40. s2l2fn2m2masn transport, extracellular to lysosome
   pa6 [extracellular space] -> pa6 [lysosome]

41. sphingosine intracellular transport
   sphingosine cytosol [cytosol] <-> sphingosine cytosol [lysosome]

42. sphingomyelin intracellular transport
   sphingomyelin betaine [cytosol] <-> sphingomyelin betaine [lysosome]

43. SameRxns055
   alpha-Cehc [lysosome] <-> alpha-Cehc [extracellular space]

44. SameRxns057
   gama-carboxyethyl-hydroxychroman [lysosome] <-> gama-carboxyethyl-hydroxychroman [extracellular space]

45. SameRxns059
   alpha-cehc-glucuronide [lysosome] <-> alpha-cehc-glucuronide [extracellular space]

46. SameRxns061
   gama-cehc-glucuronide [lysosome] <-> gama-cehc-glucuronide [extracellular space]

47. SameRxns112
   amp c10h12n5o7p [lysosome] <-> amp c10h12n5o7p [cytosol]

48. SameRxns113
   deoxyguanosine [lysosome] <-> deoxyguanosine [cytosol]

49. SameRxns114
   DGMP [lysosome] <-> dgmp c10h12n5o7p [cytosol]

50. SameRxns115
   gmp c10h12n5o8p [lysosome] <-> gmp c10h12n5o8p [cytosol]

51. SameRxns116
   2-deoxyadenosine [lysosome] <-> deoxyadenosine [cytosol]

52. SameRxns119
   ump c9h11n2o9p [lysosome] <-> ump c9h11n2o9p [cytosol]

53. SameRxns120
   2'-deoxycytidine [lysosome] <-> deoxycytidine [cytosol]

54. SameRxns121
   dtmp c10h13n2o8p [lysosome] <-> dtmp c10h13n2o8p [cytosol]

55. SameRxns130
   sulfate [cytosol] <-> sulfate [lysosome]

56. 5,6,7,8-Tetrahydrofolate transport, diffusion, lysosomal
   5,6,7,8-tetrahydrofolate [cytosol] <-> 5,6,7,8-tetrahydrofolate [lysosome]

57. thymidine facilated transport from lysosome
   thymidine c10h14n2o5 [lysosome] <-> thymidine c10h14n2o5 [cytosol]
   Genes: Slc29a3

58. Intracellular Transport of Timnodonic Acid
   5,8,11,14,17-eicosapentenoic acid [lysosome] <-> 5,8,11,14,17-eicosapentenoic acid [cytosol]

59. Uridine facilated transport from lysosome
   uridine [lysosome] <-> uridine [cytosol]
   Genes: Slc29a3

60. Intracellular Transport of 1-Gamma-Linolenoyl-Cholesterol, Cholesterol-Ester (18:3, Delta 6, 9, 12)
   1-gamma-linolenoyl-cholesterol, cholesterol-ester (18:3, delta 6, 9, 12) [cytosol] <-> 1-gamma-linolenoyl-cholesterol, cholesterol-ester (18:3, delta 6, 9, 12) [lysosome]

61. Intracellular Transport of 1-Timnodnoyl-Cholesterol, Cholesterol-Ester (20:5, Delta 5, 8, 11, 14, 17)
   1-timnodnoyl-cholesterol, cholesterol-ester (20:5, delta 5,8,11,14,17) [cytosol] <-> 1-timnodnoyl-cholesterol, cholesterol-ester (20:5, delta 5,8,11,14,17) [lysosome]

62. Intracellular Transport of Cholesteryl Docosahexanoate, Cholesterol-Ester (22:6, Delta 4, 7, 10, 13, 16, 19)
   cholesteryl docosahexanoate, cholesterol-ester (22:6, delta 4,7,10,13,16,19) [cytosol] <-> cholesteryl docosahexanoate, cholesterol-ester (22:6, delta 4,7,10,13,16,19) [lysosome]

63. Facilitated diffusion
   phosphate [lysosome] -> phosphate [cytosol]

64. Vesicular transport
   gamma-linolenic acid [lysosome] -> gamma-linolenic acid [endoplasmic reticulum]

65. Xylose efflux from lysosome
   aldehydo-d-xylose [lysosome] -> aldehydo-d-xylose [cytosol]

66. dCMP transport to lysosol
   dcmp c9h12n3o7p [cytosol] <-> DCMP [lysosome]

67. Transport of Dephospho Coenzyme A via Diffusion, Lysosomal
   dephospho coenzyme a [lysosome] <-> dephospho-coa [cytosol]

68. HMR_8491
   damp c10h12n5o6p [cytosol] <-> damp(2-) [lysosome]

69. Transport of Gd1B
   gd1b [cytosol] <-> gd1b [lysosome]

70. Adenosine 3', 5'-Bisphosphate Lysosome Transport
   adenosine 3',5'-bismonophosphate [lysosome] -> adenosine 3',5'-bismonophosphate [cytosol]